Pathway: Steroid degradation - Klebsiella pneumoniae subsp. pneumoniae HS11286
KEGG pathway kpm00984
Organism: Klebsiella pneumoniae subsp. pneumoniae HS11286 (Prokaryotes > Bacteria > Enterobacteria > Klebsiella)
Derived from the reference map by orthology, which does not show that the pathway is active here.
Class: Metabolism > Xenobiotics biodegradation and metabolism

Reactions:
  3-[(3aS,4S,5R,7aS)-5-Hydroxy-7a-methyl-1-oxooctahydro-1H-inden-4-yl]-3-oxopropanoyl-CoA => Acetyl-CoA + (3aS,4S,5R,7aS)-5-Hydroxy-7a-methyl-1-oxooctahydro-1H-indene-4-carboxyl-CoA. 3-[(3aS,4S,5R,7aS)-5-Hydroxy-7a-methyl-1-oxooctahydro-1H-inden-4-yl]-3-oxopropanoyl-CoA + CoA <=> (3aS,4S,5R,7aS)-5-Hydroxy-7a-methyl-1-oxooctahydro-1H-indene-4-carboxyl-CoA + Acetyl-CoA (R13479, EC 2.3.1.16). Catalysed by acetyl-CoA acyltransferase: KPHS_01850, KPHS_37930.
  9-Carboxy-6-methyl-3,7-dioxononanoyl-CoA => Acetyl-CoA + 7-Carboxy-4-methyl-5-oxoheptanoyl-CoA. 9-Carboxy-6-methyl-3,7-dioxononanoyl-CoA + CoA <=> 7-Carboxy-4-methyl-5-oxoheptanoyl-CoA + Acetyl-CoA (R13483, EC 2.3.1.16). Catalysed by acetyl-CoA acyltransferase: KPHS_01850, KPHS_37930.
  3,24-Dioxocholest-4-en-26-oyl-CoA => Propanoyl-CoA + 3-Oxochol-4-en-24-oyl-CoA. 3,24-Dioxocholest-4-en-26-oyl-CoA + CoA <=> 3-Oxochol-4-en-24-oyl-CoA + Propanoyl-CoA (R13467, EC 2.3.1.16). Catalysed by acetyl-CoA acyltransferase: KPHS_01850, KPHS_37930.
  3,22-Dioxochol-4-en-24-oyl-CoA => Acetyl-CoA + 3-Oxopregnene-20-carboxyl-CoA. 3,22-Dioxochol-4-en-24-oyl-CoA + CoA <=> 3-Oxopregnene-20-carboxyl-CoA + Acetyl-CoA (R13471, EC 2.3.1.16). Catalysed by acetyl-CoA acyltransferase: KPHS_01850, KPHS_37930.
